Glycine and Serine Metabolism in Escherichia coli str. K-12 substr. MG1655
Subsystem of m9-EX_fru_e10.0Context_Model (extrevaro/e-merlin), a genome-scale metabolic model of Escherichia coli str. K-12 substr. MG1655. It holds 4 reactions and 7 genes.
The model file names no subsystems; reactions are grouped by the subsystem or pathway that their identifiers have in BiGG, VMH, KEGG or MetaCyc, so a group may be only a fragment of its pathway.

1. Glycine hydroxymethyltransferase, reversible (GHMT2r), EC 2.1.2.1
   L-Serine + 5,6,7,8-Tetrahydrofolate <=> Glycine + H2O + 5,10-Methylenetetrahydrofolate  (cytosol)
   Genes: glyA

2. Glycerate kinase (GLYCK2), EC 2.7.1.165, 2.7.1.31
   ATP C10H12N5O13P3 + (R)-Glycerate => D-Glycerate 2-phosphate + ADP C10H12N5O10P2 + H+  (cytosol)
   Genes: garK

3. Phospho-L-serine phosphatase (periplasmic) (PSP_Lpp), EC 3.1.3.3
   H2O + O-Phospho-L-serine => Phosphate + L-Serine  (periplasm)
   Genes: aphA

4. L-serine deaminase (SERD_L), EC 4.3.1.15, 4.3.1.17, 4.3.1.19
   L-Serine => Ammonium + Pyruvate  (cytosol)
   Genes: sdaA or sdaB or tnaA or tdcG

Genes: glyA, garK, aphA, sdaA, sdaB, tnaA, tdcG